Cardiolipin Biosynthesis CL(14:0/21:0/i-22:0/i-24:0) (SMP0276876)

Organism: Mus musculus
Category: Metabolite Pathway / Metabolic
Propagated by homology from SMP0202482

Description:
Cardiolipin (CL) is an important component of the inner mitochondrial membrane where it constitutes about 20% of the total lipid composition. It is essential for the optimal function of numerous enzymes that are involved in mitochondrial energy metabolism (Wikipedia). Cardiolipin biosynthesis occurs mainly in the mitochondria, but there also exists an alternative synthesis route for CDP-diacylglycerol that takes place in the endoplasmic reticulum. This second route may supplement this pathway. All membrane-localized enzymes are coloured dark green in the image. First, dihydroxyacetone phosphate (or glycerone phosphate) from glycolysis is used by the cytosolic enzyme glycerol-3-phosphate dehydrogenase [NAD(+)] to synthesize sn-glycerol 3-phosphate. Second, the mitochondrial outer membrane enzyme glycerol-3-phosphate acyltransferase esterifies an acyl-group to the sn-1 position of sn-glycerol 3-phosphate to form 1-acyl-sn-glycerol 3-phosphate (lysophosphatidic acid or LPA). Third, the enzyme 1-acyl-sn-glycerol-3-phosphate acyltransferase converts LPA into phosphatidic acid (PA or 1,2-diacyl-sn-glycerol 3-phosphate) by esterifying an acyl-group to the sn-2 position of the glycerol backbone. PA is then transferred to the inner mitochondrial membrane to continue cardiolipin synthesis. Fourth, magnesium-dependent phosphatidate cytidylyltransferase catalyzes the conversion of PA into CDP-diacylglycerol. Fifth, CDP-diacylglycerol--glycerol-3-phosphate 3-phosphatidyltransferase synthesizes phosphatidylglycerophosphate (PGP). Sixth, phosphatidylglycerophosphatase and protein-tyrosine phosphatase dephosphorylates PGP to form phosphatidylglycerol (PG). Last, cardiolipin synthase catalyzes the synthesis of cardiolipin by transferring a phosphatidyl group from a second CDP-diacylglycerol to PG. It requires a divalent metal cation cofactor.

References:
PMID 3027100, PMID 3755721, PMID 3015943, PMID 1721057, PMID 16682971, PMID 16141072